A KEGG organism pathway
Organism: Variovorax paradoxus EPS (Prokaryotes > Bacteria > Betaproteobacteria > Variovorax)
Genes are placed on KEGG's reference pathway by orthology. The organism may not use every step.

[Reaction sequence 1 (genes listed for only part of it)]
Step 1: L-Leucine <=> 4-Methyl-2-oxopentanoate. L-Leucine + 2-Oxoglutarate <=> 4-Methyl-2-oxopentanoate + L-Glutamate (R01090, EC 2.6.1.42). Catalysed by branched-chain amino acid aminotransferase: Varpa_0259.
Step 2: 4-Methyl-2-oxopentanoate + Enzyme N6-(lipoyl)lysine => [Dihydrolipoyllysine-residue (2-methylpropanoyl)transferase] S-(3-methylbutanoyl)dihydrolipoyllysine. Reaction R07601 then R07602. No gene is listed for this step.
Step 3: [Dihydrolipoyllysine-residue (2-methylpropanoyl)transferase] S-(3-methylbutanoyl)dihydrolipoyllysine => 3-Methylbutanoyl-CoA + Enzyme N6-(dihydrolipoyl)lysine. Reaction R04097. No gene is listed for this step.
Step 4: Enzyme N6-(dihydrolipoyl)lysine => Enzyme N6-(lipoyl)lysine. Enzyme N6-(dihydrolipoyl)lysine + NAD+ <=> Enzyme N6-(lipoyl)lysine + NADH + H+ (R07618, EC 1.8.1.4). Catalysed by dihydrolipoyl dehydrogenase: Varpa_3727, Varpa_3717.
Step 5: From the product of step 3: 3-Methylbutanoyl-CoA => 3-Methylcrotonyl-CoA. 3-Methylbutanoyl-CoA + FAD <=> 3-Methylcrotonyl-CoA + FADH2 (R04095, EC 1.3.8.4, 1.3.8.7). Catalysed by acyl-CoA dehydrogenase: Varpa_1409, Varpa_3299, Varpa_0339, Varpa_5347, Varpa_5751, Varpa_4924; isovaleryl-CoA dehydrogenase: Varpa_5360.
Step 6: 3-Methylcrotonyl-CoA => 3-Methylglutaconyl-CoA. ATP + 3-Methylcrotonyl-CoA + HCO3- <=> ADP + Orthophosphate + 3-Methylglutaconyl-CoA (R04138, EC 6.4.1.4). Catalysed by 3-methylcrotonyl-CoA carboxylase alpha subunit: Varpa_5355; 3-methylcrotonyl-CoA carboxylase beta subunit: Varpa_5358.
Step 7: 3-Methylglutaconyl-CoA <=> (S)-3-Hydroxy-3-methylglutaryl-CoA. (S)-3-Hydroxy-3-methylglutaryl-CoA <=> 3-Methylglutaconyl-CoA + H2O (R02085, EC 4.2.1.18). Catalysed by methylglutaconyl-CoA hydratase: Varpa_5357.
Step 8: (S)-3-Hydroxy-3-methylglutaryl-CoA => Acetoacetate. (S)-3-Hydroxy-3-methylglutaryl-CoA <=> Acetyl-CoA + Acetoacetate (R01360, EC 4.1.3.4). Catalysed by hydroxymethylglutaryl-CoA lyase: Varpa_0474, Varpa_2452, Varpa_1929, Varpa_5339.

[Reaction sequence 2 (genes listed for only part of it)]
Step 1: Propanoyl-CoA => (S)-Methylmalonyl-CoA. ATP + Propanoyl-CoA + HCO3- <=> ADP + Orthophosphate + (S)-Methylmalonyl-CoA (R01859, EC 6.4.1.3). Catalysed by propionyl-CoA carboxylase alpha subunit: Varpa_3760; propionyl-CoA carboxylase beta subunit: Varpa_3761; acetyl-CoA/propionyl-CoA/long-chain acyl-CoA carboxylase, biotin carboxylase, biotin carboxyl carrier protein: Varpa_0701.
Step 2: (S)-Methylmalonyl-CoA <=> (R)-Methylmalonyl-CoA. Reaction R02765. No gene is listed for this step.
Step 3: (R)-Methylmalonyl-CoA <=> Succinyl-CoA (R00833, EC 5.4.99.2). Catalysed by methylmalonyl-CoA mutase: Varpa_3765.

[Further reactions]
  (S)-2-Methylbutanoyl-CoA => 2-Methylbut-2-enoyl-CoA. (S)-2-Methylbutanoyl-CoA + Acceptor <=> 2-Methylbut-2-enoyl-CoA + Reduced acceptor (R03172, EC 1.3.8.1, 1.3.8.7). Catalysed by butyryl-CoA dehydrogenase: Varpa_5371; acyl-CoA dehydrogenase: Varpa_1409, Varpa_3299, Varpa_0339, Varpa_5347, Varpa_5751, Varpa_4924.
  2-Methylbut-2-enoyl-CoA => (2S,3S)-3-Hydroxy-2-methylbutanoyl-CoA. (2S,3S)-3-Hydroxy-2-methylbutanoyl-CoA <=> 2-Methylbut-2-enoyl-CoA + H2O (R04204, EC 4.2.1.17). Catalysed by enoyl-CoA hydratase: Varpa_5252.
  2-Methylacetoacetyl-CoA => Propanoyl-CoA + Acetyl-CoA. Propanoyl-CoA + Acetyl-CoA <=> CoA + 2-Methylacetoacetyl-CoA (R00927, EC 2.3.1.16). Catalysed by acetyl-CoA acyltransferase: Varpa_0839, Varpa_2149.
  Acetyl-CoA <=> Acetoacetyl-CoA. 2 Acetyl-CoA <=> CoA + Acetoacetyl-CoA (R00238, EC 2.3.1.16, 2.3.1.9). Catalysed by acetyl-CoA C-acetyltransferase: Varpa_0733, Varpa_0879, Varpa_2110, Varpa_3184, Varpa_5266, Varpa_5373, Varpa_3867; acetyl-CoA acyltransferase: Varpa_0839, Varpa_2149.
  2-Methylpropanoyl-CoA => 2-Methylprop-2-enoyl-CoA. 2-Methylpropanoyl-CoA + Acceptor <=> 2-Methylprop-2-enoyl-CoA + Reduced acceptor (R02661, EC 1.3.8.1, 1.3.8.7). Catalysed by butyryl-CoA dehydrogenase: Varpa_5371; acyl-CoA dehydrogenase: Varpa_1409, Varpa_3299, Varpa_0339, Varpa_5347, Varpa_5751, Varpa_4924.
  2-Methylprop-2-enoyl-CoA => (S)-3-Hydroxyisobutyryl-CoA. 2-Methylprop-2-enoyl-CoA + H2O <=> (S)-3-Hydroxyisobutyryl-CoA (R04224, EC 4.2.1.17). Catalysed by enoyl-CoA hydratase: Varpa_5252.
  (S)-3-Hydroxyisobutyrate <=> (S)-Methylmalonate semialdehyde. (S)-3-Hydroxyisobutyrate + NAD+ <=> (S)-Methylmalonate semialdehyde + NADH + H+ (R05066, EC 1.1.1.31). Catalysed by 3-hydroxyisobutyrate dehydrogenase: Varpa_2391, Varpa_5476.
  (S)-Methylmalonate semialdehyde => Methylmalonate. (S)-Methylmalonate semialdehyde + NAD+ + H2O <=> Methylmalonate + NADH + H+ (R03869, EC 1.2.1.3). Catalysed by aldehyde dehydrogenase (NAD+): Varpa_2524, Varpa_1084, Varpa_4339, Varpa_0617.
  Methylmalonate => (R)-Methylmalonyl-CoA. Methylmalonate + CoA + ATP <=> (R)-Methylmalonyl-CoA + AMP + Diphosphate (R03383, EC 6.2.1.-). Catalysed by malonyl-CoA/methylmalonyl-CoA synthetase: Varpa_3391.
  3-Methylcrotonyl-CoA <=> 3-Hydroxyisovaleryl-CoA. 3-Hydroxyisovaleryl-CoA <=> 3-Methylcrotonyl-CoA + H2O (R04137, EC 4.2.1.17). Catalysed by enoyl-CoA hydratase: Varpa_5252.
  Acetoacetate <=> Acetoacetyl-CoA. Succinyl-CoA + Acetoacetate <=> Succinate + Acetoacetyl-CoA (R00410, EC 2.8.3.5). Catalysed by 3-oxoacid CoA-transferase subunit A: Varpa_2380; 3-oxoacid CoA-transferase subunit B: Varpa_2381.
  Acetoacetate => Acetoacetyl-CoA. ATP + Acetoacetate + CoA <=> AMP + Diphosphate + Acetoacetyl-CoA (R01357, EC 6.2.1.16). Catalysed by acetoacetyl-CoA synthetase: Varpa_0122.
  L-Valine <=> 3-Methyl-2-oxobutanoic acid. L-Valine + 2-Oxoglutarate <=> 3-Methyl-2-oxobutanoic acid + L-Glutamate (R01214, EC 2.6.1.42). Catalysed by branched-chain amino acid aminotransferase: Varpa_0259.
  2-Methyl-3-oxopropanoate => Propanoyl-CoA. 2-Methyl-3-oxopropanoate + CoA + NAD+ <=> Propanoyl-CoA + CO2 + NADH + H+ (R00922, EC 1.2.1.27). Catalysed by malonate-semialdehyde dehydrogenase (acetylating) / methylmalonate-semialdehyde dehydrogenase: Varpa_0312, Varpa_1741, Varpa_2387.
  L-Isoleucine <=> (S)-3-Methyl-2-oxopentanoic acid. L-Isoleucine + 2-Oxoglutarate <=> (S)-3-Methyl-2-oxopentanoic acid + L-Glutamate (R02199, EC 2.6.1.42). Catalysed by branched-chain amino acid aminotransferase: Varpa_0259.
  L-3-Aminoisobutanoate <=> (S)-Methylmalonate semialdehyde. L-Alanine + (S)-Methylmalonate semialdehyde <=> Pyruvate + L-3-Aminoisobutanoate (R04187, EC 2.6.1.18). Catalysed by beta-alanine--pyruvate transaminase: Varpa_1742, Varpa_5449.

Name of this pathway: Valine, leucine and isoleucine degradation - Variovorax paradoxus EPS
KEGG pathway vpe00280
Class: Metabolism > Amino acid metabolism
